Cardiolipin Biosynthesis CL(15:0/18:2(9Z,11Z)/i-20:0/25:0) (SMP0222003)

Organism: Homo sapiens
Category: Metabolite Pathway / Metabolic

Reactions among these elements:
1. Dihydroxyacetone phosphate + NADH => Glycerol 3-phosphate + NAD; catalyst: Glycerol-3-phosphate dehydrogenase [NAD(+)], cytoplasmic (GPD1)
2. CDP-DG(15:0/15:0) + Glycerol 3-phosphate => PGP(15:0/15:0) + Cytidine monophosphate; catalyst: CDP-diacylglycerol--glycerol-3-phosphate 3-phosphatidyltransferase, mitochondrial

Proteins:
Glycerol-3-phosphate dehydrogenase [NAD(+)], cytoplasmic (GPD1, P21695); 1-Acyl-sn-glycerol-3-phosphate acyltransferase epsilon (AGPAT5, Q9NUQ2); Phosphatidate cytidylyltransferase 2 (CDS2, O95674); CDP-diacylglycerol--glycerol-3-phosphate 3-phosphatidyltransferase, mitochondrial (PGS1, Q32NB8); Phosphatidylglycerophosphatase and protein-tyrosine phosphatase 1 (PTPMT1, Q8WUK0); Cardiolipin synthase (CRLS1, Q9UJA2); Glycerol-3-phosphate acyltransferase

Genes in the diagram:
GPAM

Metabolites:
CDP-DG(15:0/15:0); Coenzyme A; Cytidine monophosphate; Cytidine triphosphate; Dihydroxyacetone phosphate; Glycerol 3-phosphate; Hydrogen Ion; LysoPA(15:0/0:0); NAD; NADH; Oleoyl-CoA; PA(15:0/15:0); PG(16:0/16:0); PGP(15:0/15:0); Phosphate; Pyrophosphate; Tetradecanoyl-CoA ; Water

Summary:
Cardiolipin (CL) is an important component of the inner mitochondrial membrane where it constitutes about 20% of the total lipid composition. It is essential for the optimal function of numerous enzymes that are involved in mitochondrial energy metabolism (Wikipedia). Cardiolipin biosynthesis occurs mainly in the mitochondria, but there also exists an alternative synthesis route for CDP-diacylglycerol that takes place in the endoplasmic reticulum. This second route may supplement this pathway. All membrane-localized enzymes are coloured dark green in the image. First, dihydroxyacetone phosphate (or glycerone phosphate) from glycolysis is used by the cytosolic enzyme glycerol-3-phosphate dehydrogenase [NAD(+)] to synthesize sn-glycerol 3-phosphate. Second, the mitochondrial outer membrane enzyme glycerol-3-phosphate acyltransferase esterifies an acyl-group to the sn-1 position of sn-glycerol 3-phosphate to form 1-acyl-sn-glycerol 3-phosphate (lysophosphatidic acid or LPA). Third, the enzyme 1-acyl-sn-glycerol-3-phosphate acyltransferase converts LPA into phosphatidic acid (PA or 1,2-diacyl-sn-glycerol 3-phosphate) by esterifying an acyl-group to the sn-2 position of the glycerol backbone. PA is then transferred to the inner mitochondrial membrane to continue cardiolipin synthesis. Fourth, magnesium-dependent phosphatidate cytidylyltransferase catalyzes the conversion of PA into CDP-diacylglycerol. Fifth, CDP-diacylglycerol--glycerol-3-phosphate 3-phosphatidyltransferase synthesizes phosphatidylglycerophosphate (PGP). Sixth, phosphatidylglycerophosphatase and protein-tyrosine phosphatase dephosphorylates PGP to form phosphatidylglycerol (PG). Last, cardiolipin synthase catalyzes the synthesis of cardiolipin by transferring a phosphatidyl group from a second CDP-diacylglycerol to PG. It requires a divalent metal cation cofactor.

References:
PMID 16678169, PMID 21173190, PMID 22409430, PMID 16460752, PMID 24549054, PMID 7772607, PMID 14702039, PMID 17974005